PHAs Metabolism in an organism or community that the file does not name
Subsystem of SRR9275332.asm1 (Gibbons-Lab/2021_microbiome_course_data), a genome-scale metabolic model of an organism or community that the file does not name. It holds 73 reactions and 1 gene.
The model file names no subsystems; reactions are grouped by the subsystem or pathway that their identifiers have in BiGG, VMH, KEGG or MetaCyc, so a group may be only a fragment of its pathway.

reaction | equation | compartment | EC | gene rule | PMID
RHACOAR101: 3R  3 Hydroxyacyl CoANADP oxidoreductase | 3 oxo 4Z decenoyl CoA + H+ + NADPH <=> 3 Hydroxy 4Z decenoyl CoA + NADP+ | cytosol | - | - | -
RECOAH26: 3 hydroxyacyl Coa dehydratase   R  3 hydroxy  4Z  decenyl CoA | 3 Hydroxy 4Z decenoyl CoA <=> 2 trans 4 cis decadienoyl CoA + H2O | cytosol | - | - | -
RHACOAEP101: R hydroxy phenyl acyl CoA thioesterase  C101 | 3 Hydroxy 4Z decenoyl CoA + H2O => 3 Hydroxy 4Z decenic acid + CoA + H+ | cytosol | - | k141_46_45 | -
ACSPHAC101: R 3 Hydroxyacid Acyl CoA Synthetase  C101 | 3 Hydroxy 4Z decenic acid + ATP + CoA => 3 Hydroxy 4Z decenoyl CoA + AMP + Diphosphate | cytosol | - | - | -
RHACOAR141d5: R  Hydroxyacyl CoANADP oxidoreductase | 3 oxo 5Z tetradecenyl CoA + H+ + NADPH <=> 3 hydroxy 5Z tetradecenyl CoA + NADP+ | cytosol | - | - | -
RECOAH23: 3 hydroxyacyl Coa dehydratase   3R  3 hydroxy  5Z  tetradecenyl CoA | 3 hydroxy 5Z tetradecenyl CoA <=> H2O + Trans cis tetradeca 2 5 dienoyl CoA | cytosol | - | - | -
RHACOAE141d5: R hydroxy acyl CoA thioesterase  C141 | 3 hydroxy 5Z tetradecenyl CoA + H2O => 3 hydroxy 5Z tetradecenic acid + CoA + H+ | cytosol | - | k141_46_45 | -
ACSPHAC141d5: R 3 Hydroxyacid Acyl CoA Synthetase  C141 | 3 hydroxy 5Z tetradecenic acid + ATP + CoA => 3 hydroxy 5Z tetradecenyl CoA + AMP + Diphosphate | cytosol | - | - | -
RHACOAR70: 3R  3 Hydroxyacyl CoANADP oxidoreductase | 3 oxoheptanoyl CoA + H+ + NADPH <=> 3 Hydroxyheptanoyl CoA + NADP+ | cytosol | - | - | -
RECOAH9: 3 hydroxyacyl Coa dehydratase   3R  3 hydroxyheptanoyl CoA | 3 Hydroxyheptanoyl CoA <=> H2O + Hep 2 enoyl CoA | cytosol | - | - | -
RHACOAE70: R hydroxy acyl CoA thioesterase  C70 | 3 Hydroxyheptanoyl CoA + H2O => 3 hydroxyheptanoic acid + CoA + H+ | cytosol | - | k141_46_45 | -
ACSPHAC70: R 3 Hydroxyacid Acyl CoA Synthetase  C70 | 3 hydroxyheptanoic acid + ATP + CoA => 3 Hydroxyheptanoyl CoA + AMP + Diphosphate | cytosol | - | - | -
RHACOAR90: 3R  3 Hydroxyacyl CoANADP oxidoreductase | 3 Oxononanoyl CoA + H+ + NADPH <=> 3 Hydroxynonanoyl CoA + NADP+ | cytosol | - | - | -
RECOAH10: 3 hydroxyacyl Coa dehydratase   3R  3 hydroxynonanoyl CoA | 3 Hydroxynonanoyl CoA <=> H2O + Nona 2 enoyl CoA | cytosol | - | - | -
RHACOAE90: R hydroxy acyl CoA thioesterase  C90 | 3 Hydroxynonanoyl CoA + H2O => 3 hydroxynonanoic acid + CoA + H+ | cytosol | - | k141_46_45 | -
ACSPHAC90: R 3 Hydroxyacid Acyl CoA Synthetase  C90 | 3 hydroxynonanoic acid + ATP + CoA => 3 Hydroxynonanoyl CoA + AMP + Diphosphate | cytosol | - | - | -
RHACOARP100: R  Hydroxyacyl CoANADP oxidoreductase | 3 Oxophenyldecanoyl CoA + H+ + NADPH <=> 3 Hydroxyphenyldecanoyl CoA + NADP+ | cytosol | - | - | -
RECOAH11: 3 hydroxyacyl Coa dehydratase   3R  3 hydroxyphenyldecanoyl CoA | 3 Hydroxyphenyldecanoyl CoA <=> H2O + Phenyl deca 2 enoyl CoA | cytosol | - | - | -
RHACOAEP100: R hydroxy phenyl acyl CoA thioesterase  Phenyl C100 | 3 Hydroxyphenyldecanoyl CoA + H2O => 3 Hydroxy 10 phenyldecanoic acid + CoA + H+ | cytosol | - | k141_46_45 | -
ACSPHACP100: R 3 Hydroxyacid Acyl CoA Synthetase  Phenyl C100 | 3 Hydroxy 10 phenyldecanoic acid + ATP + CoA => 3 Hydroxyphenyldecanoyl CoA + AMP + Diphosphate | cytosol | - | - | -
RHACOARP40: R  Hydroxyacyl CoANADP oxidoreductase | 3 Oxophenylbutanoyl CoA + H+ + NADPH <=> 3 Hydroxyphenylbutanoyl CoA + NADP+ | cytosol | - | - | -
RECOAH17: 3 hydroxyacyl Coa dehydratase   3R  3 hydroxyphenylbutanoyl CoA | 3 Hydroxyphenylbutanoyl CoA <=> H2O + 4 Phenyl but 2 enoyl CoA | cytosol | - | - | -
RHACOAEP40: R hydroxy phenyl acyl CoA thioesterase  Phenyl C40 | 3 Hydroxyphenylbutanoyl CoA + H2O => 3 Hydroxyphenylbutanoic acid + CoA + H+ | cytosol | - | k141_46_45 | -
ACSPHACP40: R 3 Hydroxyacid Acyl CoA Synthetase  Phenyl C40 | 3 Hydroxyphenylbutanoic acid + ATP + CoA => 3 Hydroxyphenylbutanoyl CoA + AMP + Diphosphate | cytosol | - | - | -
RHACOARP50: R  Hydroxyacyl CoANADP oxidoreductase | 3 Oxophenylpentanoyl CoA + H+ + NADPH <=> 3 Hydroxyphenylpentanoyl CoA + NADP+ | cytosol | - | - | -
RECOAH16: 3 hydroxyacyl Coa dehydratase   3R  3 hydroxyphenylpentanoyl CoA | 3 Hydroxyphenylpentanoyl CoA <=> H2O + Phenyl pent 2 enoyl CoA | cytosol | - | - | -
RHACOAEP50: R hydroxy phenyl acyl CoA thioesterase  Phenyl C50 | 3 Hydroxyphenylpentanoyl CoA + H2O => 3 Hydroxy 5 phenylpentanoic acic + CoA + H+ | cytosol | - | k141_46_45 | -
ACSPHACP50: R 3 Hydroxyacid Acyl CoA Synthetase  Phenyl C50 | 3 Hydroxy 5 phenylpentanoic acic + ATP + CoA => 3 Hydroxyphenylpentanoyl CoA + AMP + Diphosphate | cytosol | - | - | -
RHACOARP60: R  Hydroxyacyl CoANADP oxidoreductase | 3 Oxophenylhexanoyl CoA + H+ + NADPH <=> 3 Hydroxyphenylhexanoyl CoA + NADP+ | cytosol | - | - | -
RECOAH15: 3 hydroxyacyl Coa dehydratase   3R  3 hydroxyphenylhexanoyl CoA | 3 Hydroxyphenylhexanoyl CoA <=> H2O + Phenyl hexa 2 enoyl CoA | cytosol | - | - | -
RHACOAEP60: R hydroxy phenyl acyl CoA thioesterase  Phenyl C60 | 3 Hydroxyphenylhexanoyl CoA + H2O => 3 Hydroxy 6 phenylhexanoic acid + CoA + H+ | cytosol | - | k141_46_45 | -
ACSPHACP60: R 3 Hydroxyacid Acyl CoA Synthetase  Phenyl C60 | 3 Hydroxy 6 phenylhexanoic acid + ATP + CoA => 3 Hydroxyphenylhexanoyl CoA + AMP + Diphosphate | cytosol | - | - | -
RHACOARP70: R  Hydroxyacyl CoANADP oxidoreductase | 3 Oxophenylheptanoyl CoA + H+ + NADPH <=> 3 Hydroxyphenylheptanoyl CoA + NADP+ | cytosol | - | - | -
RECOAH14: 3 hydroxyacyl Coa dehydratase   3R  3 hydroxyphenylheptanoyl CoA | 3 Hydroxyphenylheptanoyl CoA <=> H2O + Phenyl hepta 2 enoyl CoA | cytosol | - | - | -
RHACOAEP70: R hydroxy phenyl acyl CoA thioesterase  Phenyl C70 | 3 Hydroxyphenylheptanoyl CoA + H2O => 3 Hydroxy 7 phenylheptanoic acid + CoA + H+ | cytosol | - | k141_46_45 | -
ACSPHACP70: R 3 Hydroxyacid Acyl CoA Synthetase  Phenyl C70 | 3 Hydroxy 7 phenylheptanoic acid + ATP + CoA => 3 Hydroxyphenylheptanoyl CoA + AMP + Diphosphate | cytosol | - | - | -
RHACOARP80: R  Hydroxyacyl CoANADP oxidoreductase | 3 Oxophenyloctanoyl CoA + H+ + NADPH <=> 3 Hydroxyphenyloctanoyl CoA + NADP+ | cytosol | - | - | -
RECOAH13: 3 hydroxyacyl Coa dehydratase   3R  3 hydroxyphenyloctanoyl CoA | 3 Hydroxyphenyloctanoyl CoA <=> H2O + Phenyl octa 2 enoyl CoA | cytosol | - | - | -
RHACOAEP80: R hydroxy phenyl acyl CoA thioesterase  Phenyl C80 | 3 Hydroxyphenyloctanoyl CoA + H2O => 3 Hydroxy 8 phenyloctanoic acid + CoA + H+ | cytosol | - | k141_46_45 | -
ACSPHACP80: R 3 Hydroxyacid Acyl CoA Synthetase  Phenyl C80 | 3 Hydroxy 8 phenyloctanoic acid + ATP + CoA => 3 Hydroxyphenyloctanoyl CoA + AMP + Diphosphate | cytosol | - | - | -
RHACOARP90: R  Hydroxyacyl CoANADP oxidoreductase | 3 Oxophenylnonanoyl CoA + H+ + NADPH <=> 3 Hydroxyphenylnonanoyl CoA + NADP+ | cytosol | - | - | -
RECOAH12: 3 hydroxyacyl Coa dehydratase   3R  3 hydroxyphenylnonanoyl CoA | 3 Hydroxyphenylnonanoyl CoA <=> H2O + Phenyl nona 2 enoyl CoA | cytosol | - | - | -
RHACOAEP90: R hydroxy phenyl acyl CoA thioesterase  Phenyl C90 | 3 Hydroxyphenylnonanoyl CoA + H2O => 3 Hydroxy 9 phenylnonanoic acid + CoA + H+ | cytosol | - | k141_46_45 | -
ACSPHACP90: R 3 Hydroxyacid Acyl CoA Synthetase  Phenyl C90 | 3 Hydroxy 9 phenylnonanoic acid + ATP + CoA => 3 Hydroxyphenylnonanoyl CoA + AMP + Diphosphate | cytosol | - | - | -
RHACOART60: R  Hydroxyacyl CoANADP oxidoreductase | 3 Oxo 6 acetylthiohexanoyl CoA + H+ + NADPH <=> 3 Hydroxy 6 acetylthiohexanoyl CoA + NADP+ | cytosol | - | - | -
RECOAH19: 3 hydroxyacyl Coa dehydratase   3R  3 hydroxy 6 acetylthiohexanoyl CoA | 3 Hydroxy 6 acetylthiohexanoyl CoA <=> 6 acetylthiohex 2 enoyl CoA + H2O | cytosol | - | - | -
RHACOAET60: R hydroxy acetylthio acyl CoA thioesterase  Acetylthio C60 | 3 Hydroxy 6 acetylthiohexanoyl CoA + H2O => 3 Hydroxy 6acetylthiohexanoic acid + CoA + H+ | cytosol | - | k141_46_45 | -
ACSPHACT60: R 3 Hydroxyacid Acyl CoA Synthetase  Acetylthio C60 | 3 Hydroxy 6acetylthiohexanoic acid + ATP + CoA => 3 Hydroxy 6 acetylthiohexanoyl CoA + AMP + Diphosphate | cytosol | - | - | -
ACSPHAC100: R 3 Hydroxyacid Acyl CoA Synthetase  C100 | 3 hydroxydecanoic acid + ATP + CoA => (R)-Hydroxydecanoyl-CoA + AMP + Diphosphate | cytosol | - | - | -
RHACOAE100: R hydroxy acyl CoA thioesterase  C100 | (R)-Hydroxydecanoyl-CoA + H2O => 3 hydroxydecanoic acid + CoA + H+ | cytosol | - | k141_46_45 | -
ACSPHAC120: R 3 Hydroxyacid Acyl CoA Synthetase  C120 | 3 Hydroxydodecanoic acid + ATP + CoA => (R)-3-Hydroxydodecanoyl-CoA + AMP + Diphosphate | cytosol | - | - | -
RHACOAE120: R hydroxy acyl CoA thioesterase  C120 | (R)-3-Hydroxydodecanoyl-CoA + H2O => 3 Hydroxydodecanoic acid + CoA + H+ | cytosol | - | k141_46_45 | -
ACSPHAC121: R 3 Hydroxyacid Acyl CoA Synthetase  C121 | 3 Hydroxydodecanoic 5 en acid + ATP + CoA => (R)-Hydroxydodecanoyl-5-en-CoA + AMP + Diphosphate | cytosol | - | - | -
RHACOAE121: R hydroxy acyl CoA thioesterase  C121 | (R)-Hydroxydodecanoyl-5-en-CoA + H2O => 3 Hydroxydodecanoic 5 en acid + CoA + H+ | cytosol | - | k141_46_45 | -
ACSPHAC121d6: R 3 Hydroxyacid Acyl CoA Synthetase  C121d6 | 3 Hydroxydodecanoic 6 en acid + ATP + CoA => 3 hydroxy 6Z dodedecenyl CoA + AMP + Diphosphate | cytosol | - | - | -
RHACOAE121d6: R hydroxy acyl CoA thioesterase  C121d6 | 3 hydroxy 6Z dodedecenyl CoA + H2O => 3 Hydroxydodecanoic 6 en acid + CoA + H+ | cytosol | - | k141_46_45 | -
ACSPHAC140: R 3 Hydroxyacid Acyl CoA Synthetase  C140 | 3 Hydroxytetradecanoic acid + ATP + CoA => (R)-3-hydroxytetradecanoyl-coa + AMP + Diphosphate | cytosol | - | - | -
RHACOAE140: R hydroxy acyl CoA thioesterase  C140 | (R)-3-hydroxytetradecanoyl-coa + H2O => 3 Hydroxytetradecanoic acid + CoA + H+ | cytosol | - | k141_46_45 | -
ACSPHAC141: R 3 Hydroxyacid Acyl CoA Synthetase  C141 | 3 hydroxy cis myristol 7 en + ATP + CoA => (R)-3-hydroxy-cis-myristol-7-eoyl-CoA + AMP + Diphosphate | cytosol | - | - | -
RHACOAE141: R hydroxy acyl CoA thioesterase  C141 | (R)-3-hydroxy-cis-myristol-7-eoyl-CoA + H2O => 3 hydroxy cis myristol 7 en + CoA + H+ | cytosol | - | k141_46_45 | -
ACSPHAC142: R 3 Hydroxyacid Acyl CoA Synthetase  C142 | 3 hydroxy 5Z 8Z tetradecedienic acid + ATP + CoA => 3 hydroxy 5Z 8Z tetradecedienyl CoA + AMP + Diphosphate | cytosol | - | - | -
RECOAH24: 3 hydroxyacyl Coa dehydratase   3R  3 hydroxy 5Z 8Z  tetradecedienyl CoA | 3 hydroxy 5Z 8Z tetradecedienyl CoA <=> H2O + Trans cis cis tetradec 2 5 8 trienoyl CoA | cytosol | - | - | -
RHACOAE142: R hydroxy acyl CoA thioesterase  C142 | 3 hydroxy 5Z 8Z tetradecedienyl CoA + H2O => 3 hydroxy 5Z 8Z tetradecedienic acid + CoA + H+ | cytosol | - | k141_46_45 | -
ACSPHAC160: R 3 Hydroxyacid Acyl CoA Synthetase  C160 | 3 Hydroxyhexadecanoic acid + ATP + CoA => 3 Hydroxyhexadecanoyl CoA + AMP + Diphosphate | cytosol | - | - | -
RHACOAE160: R hydroxy acyl CoA thioesterase  C160 | 3 Hydroxyhexadecanoyl CoA + H2O => 3 Hydroxyhexadecanoic acid + CoA + H+ | cytosol | - | k141_46_45 | -
ACSPHAC50: R 3 Hydroxyacid Acyl CoA Synthetase  C50 | 3 Hydroxypentanoic acid + ATP + CoA => 3 Hydroxpypentoyl CoA + AMP + Diphosphate | cytosol | - | - | -
RHACOAE50: R hydroxy acyl CoA thioesterase  C50 | 3 Hydroxpypentoyl CoA + H2O => 3 Hydroxypentanoic acid + CoA + H+ | cytosol | - | k141_46_45 | -
ACSPHAC60: R 3 Hydroxyacid Acyl CoA Synthetase  C60 | 3 hydroxyhexanoic acid + ATP + CoA => (R)-Hydroxyhexanoyl-CoA + AMP + Diphosphate | cytosol | - | - | -
RHACOAE60: R hydroxy acyl CoA thioesterase  C60 | (R)-Hydroxyhexanoyl-CoA + H2O => 3 hydroxyhexanoic acid + CoA + H+ | cytosol | - | k141_46_45 | -
ACSPHAC80: R 3 Hydroxyacid Acyl CoA Synthetase  C80 | 3 hydroxyoctanoic acid + ATP + CoA => (R)-Hydroxyoctanoyl-CoA + AMP + Diphosphate | cytosol | - | - | -
RHACOAE80: R hydroxy acyl CoA thioesterase  C80 | (R)-Hydroxyoctanoyl-CoA + H2O => 3 hydroxyoctanoic acid + CoA + H+ | cytosol | - | k141_46_45 | -
ACSPHACT40: R 3 Hydroxyacid Acyl CoA Synthetase  Acetylthio C40 | 3 Hydroxy 4 acetylthiobutanoic acid + ATP + CoA => 3 Hydroxy 4 acetylthiobutanyl CoA + AMP + Diphosphate | cytosol | - | - | -
RHACOAET40: R hydroxy acetylthio acyl CoA thioesterase  Acetylthio C40 | 3 Hydroxy 4 acetylthiobutanyl CoA + H2O => 3 Hydroxy 4 acetylthiobutanoic acid + CoA + H+ | cytosol | - | k141_46_45 | -